Fatty acid degradation in Burkholderia pseudomallei (strain 1710b)
Subsystem of Path2Models BMID000000141029, a genome-scale metabolic model of Burkholderia pseudomallei (strain 1710b). It holds 38 reactions and 63 genes.
The model assigns no subsystems; reactions are grouped by the KEGG pathway of their KEGG reaction, so a group may be only a fragment of its pathway. Arrows are two-way because the pipeline did not curate directions.

reaction | equation | compartment | EC | gene rule | PMID
(S)-3-Hydroxybutanoyl-CoA hydro-lyase | H2O + crotonoyl-CoA(4-) <-> (S)-3-hydroxybutanoyl-CoA(4-) | intracellular | 4.2.1.-, 4.2.1.116, 4.2.1.17, 4.2.1.55 | BURPS1710b_0287 or BURPS1710b_0603 or BURPS1710b_3563 or MetaCyc_GBYB_5981_MONOMER or MetaCyc_GBYB_6081_MONOMER or MetaCyc_GBYB_634_MONOMER | -
(S)-3-Hydroxybutanoyl-CoA:NAD+ oxidoreductase | H(+) + NADH(2-) + acetoacetyl-CoA(4-) <-> (S)-3-hydroxybutanoyl-CoA(4-) + NAD(+) | intracellular | 1.1.1.157, 1.1.1.211, 1.1.1.35 | BURPS1710b_0287 or BURPS1710b_0858 or BURPS1710b_2455 or BURPS1710b_A2130 | -
(S)-3-Hydroxybutanoyl-CoA 3-epimerase | (R)-3-hydroxybutanoyl-CoA(4-) <-> (S)-3-hydroxybutanoyl-CoA(4-) | intracellular | 5.1.2.3 | BURPS1710b_0287 or MetaCyc_GBYB_287_MONOMER | -
(S)-hydroxyhexanoyl-CoA:NAD+ oxidoreductase | H(+) + NADH(2-) + 3-oxohexanoyl-CoA <-> (S)-3-hydroxyhexanoyl-CoA + NAD(+) | intracellular | 1.1.1.211, 1.1.1.35 | BURPS1710b_0287 or BURPS1710b_0858 or BURPS1710b_2455 | -
(S)-Hydroxyhexanoyl-CoA hydro-lyase | H2O + trans-hex-2-enoyl-CoA <-> (S)-3-hydroxyhexanoyl-CoA | intracellular | 4.2.1.-, 4.2.1.17, 4.2.1.74 | BURPS1710b_0287 or BURPS1710b_0603 or BURPS1710b_3563 | -
(S)-hydroxyoctanoyl-CoA:NAD+ oxidoreductase | H(+) + NADH(2-) + 3-oxooctanoyl-CoA <-> (S)-3-hydroxyoctanoyl-CoA + NAD(+) | intracellular | 1.1.1.211, 1.1.1.35 | BURPS1710b_0287 or BURPS1710b_0858 or BURPS1710b_2455 | -
(S)-Hydroxyoctanoyl-CoA hydro-lyase | H2O + trans-oct-2-enoyl-CoA <-> (S)-3-hydroxyoctanoyl-CoA | intracellular | 4.2.1.17, 4.2.1.74 | BURPS1710b_0287 or BURPS1710b_0603 or BURPS1710b_3563 | -
(S)-hydroxydecanoyl-CoA:NAD+ oxidoreductase | H(+) + NADH(2-) + 3-oxodecanoyl-CoA <-> (S)-3-hydroxydecanoyl-CoA + NAD(+) | intracellular | 1.1.1.211, 1.1.1.35 | BURPS1710b_0287 or BURPS1710b_0858 or BURPS1710b_2455 | -
(S)-Hydroxydecanoyl-CoA hydro-lyase | H2O + trans-dec-2-enoyl-CoA <-> (S)-3-hydroxydecanoyl-CoA | intracellular | 4.2.1.17, 4.2.1.74 | BURPS1710b_0287 or BURPS1710b_0603 or BURPS1710b_3563 or MetaCyc_GBYB_5981_MONOMER or MetaCyc_GBYB_6081_MONOMER or MetaCyc_GBYB_634_MONOMER | -
(S)-3-hydroxydodecanoyl-CoA:NAD+ oxidoreductase | H(+) + NADH(2-) + 3-oxolauroyl-CoA <-> (S)-3-hydroxylauroyl-CoA + NAD(+) | intracellular | 1.1.1.211, 1.1.1.35 | BURPS1710b_0287 or BURPS1710b_0858 or BURPS1710b_2455 | -
(S)-3-Hydroxydodecanoyl-CoA hydro-lyase | H2O + trans-dodec-2-enoyl-CoA(4-) <-> (S)-3-hydroxylauroyl-CoA | intracellular | 4.2.1.17, 4.2.1.74 | BURPS1710b_0287 or BURPS1710b_0603 or BURPS1710b_3563 | -
primary_alcohol:NAD+ oxidoreductase | H(+) + NADH(2-) + aldehyde <-> NAD(+) + a primary alcohol | intracellular | 1.1.1.1, 1.1.1.71 | BURPS1710b_1025 or BURPS1710b_2237 or BURPS1710b_A1018 or BURPS1710b_A1046 or MetaCyc_GBYB_4940_MONOMER or MetaCyc_GBYB_4816_MONOMER or MetaCyc_GBYB_4844_MONOMER or MetaCyc_GBYB_6230_MONOMER or MetaCyc_GBYB_2237_MONOMER or MetaCyc_GBYB_3182_MONOMER | -
Alkane,reduced-rubredoxin:oxygen 1-oxidoreductase | A + dioxygen + a reduced rubredoxin <-> H2O + an oxidized rubredoxin + a primary alcohol | intracellular | 1.14.15.3 | BURPS1710b_2801 | -
Fatty acid,reduced rubredoxin:oxygen oxidoreductase (omega-hydroxylating) | H2O + an oxidized rubredoxin + omega-hydroxy fatty acid <-> dioxygen + a reduced rubredoxin + fatty acid anion | intracellular | 1.14.15.3 | BURPS1710b_2801 | -
rubredoxin:NAD+ oxidoreductase | H(+) + 2 a reduced rubredoxin + NAD(+) <-> NADH(2-) + 2 an oxidized rubredoxin | intracellular | 1.18.1.1, 1.18.1.3, 1.18.1.4 | BURPS1710b_A0980 or BURPS1710b_A2504 | -
(S)-3-Hydroxytetradecanoyl-CoA:NAD+ oxidoreductase | H(+) + NADH(2-) + 3-oxotetradecanoyl-CoA <-> (S)-3-hydroxytetradecanoyl-CoA + NAD(+) | intracellular | 1.1.1.211, 1.1.1.35 | BURPS1710b_0287 or BURPS1710b_0858 or BURPS1710b_2455 | -
(S)-3-Hydroxytetradecanoyl-CoA hydro-lyase | H2O + trans-tetradec-2-enoyl-CoA <-> (S)-3-hydroxytetradecanoyl-CoA | intracellular | 4.2.1.17, 4.2.1.74 | BURPS1710b_0287 or BURPS1710b_0603 or BURPS1710b_3563 | -
Aldehyde:NAD+ oxidoreductase | H2O + aldehyde + NAD(+) <-> 2 H(+) + NADH(2-) + fatty acid anion | intracellular | 1.2.1.3, 1.2.1.5 | BURPS1710b_0138 or BURPS1710b_1235 or BURPS1710b_2213 or BURPS1710b_2317 or BURPS1710b_A0495 or BURPS1710b_A1857 or BURPS1710b_A2502 or MetaCyc_GBYB_4771_MONOMER or MetaCyc_GBYB_5339_MONOMER or MetaCyc_GBYB_5682_MONOMER or MetaCyc_GBYB_5703_MONOMER or MetaCyc_GBYB_5823_MONOMER or MetaCyc_GBYB_5824_MONOMER or MetaCyc_GBYB_5968_MONOMER or MetaCyc_GBYB_1236_MONOMER or MetaCyc_GBYB_2213_MONOMER or MetaCyc_GBYB_5655_MONOMER or MetaCyc_GBYB_6300_MONOMER or MetaCyc_GBYB_138_MONOMER or MetaCyc_GBYB_2317_MONOMER | -
Fatty acid,reduced-flavoprotein:oxygen oxidoreductase (omega-hydroxylating) | H2O + an oxidized flavoprotein + omega-hydroxy fatty acid <-> a reduced flavoprotein + dioxygen + fatty acid anion | intracellular | 1.14.15.3 | BURPS1710b_2801 | -
(S)-3-Hydroxyhexadecanoyl-CoA:NAD+ oxidoreductase | H(+) + NADH(2-) + 3-oxopalmitoyl-CoA(4-) <-> NAD(+) + (S)-3-hydroxypalmitoyl-CoA | intracellular | 1.1.1.211, 1.1.1.35 | BURPS1710b_0287 or BURPS1710b_0858 or BURPS1710b_2455 | -
(S)-3-Hydroxyhexadecanoyl-CoA hydro-lyase | H2O + (E)-hexadec-2-enoyl-CoA <-> (S)-3-hydroxypalmitoyl-CoA | intracellular | 4.2.1.17, 4.2.1.74 | BURPS1710b_0287 or BURPS1710b_0603 or BURPS1710b_3563 | -
Butanoyl-CoA:oxygen 2-oxidoreductase | H(+) + crotonoyl-CoA(4-) + FADH2 <-> H(+) + butanoyl-CoA + FAD | intracellular | 1.3.3.6, 1.3.8.1, 1.3.8.7, 1.3.99.-, 1.3.99.2, 1.3.99.3 | BURPS1710b_0285 or BURPS1710b_0705 or BURPS1710b_0818 or BURPS1710b_1459 or BURPS1710b_2781 or BURPS1710b_2975 or BURPS1710b_A1147 | -
butanoyl-CoA:acetyl-CoA C-butanoyltransferase | CoA + 3-oxohexanoyl-CoA <-> acetyl-CoA(4-) + butanoyl-CoA | intracellular | 2.3.1.155, 2.3.1.16, 2.3.1.9 | BURPS1710b_0286 or BURPS1710b_0579 or BURPS1710b_2325 or BURPS1710b_2330 or BURPS1710b_2453 or BURPS1710b_0585 or BURPS1710b_0859 or BURPS1710b_3565 | -
Hexanoyl-CoA:acetyl-CoA C-acyltransferase | CoA + 3-oxooctanoyl-CoA <-> acetyl-CoA(4-) + hexanoyl-CoA | intracellular | 2.3.1.155, 2.3.1.16, 2.3.1.9 | BURPS1710b_0585 or BURPS1710b_0859 or BURPS1710b_3565 | -
Octanoyl-CoA:acetyl-CoA C-acyltransferase | CoA + 3-oxodecanoyl-CoA <-> acetyl-CoA(4-) + octanoyl-CoA(4-) | intracellular | 2.3.1.155, 2.3.1.16, 2.3.1.9 | BURPS1710b_0585 or BURPS1710b_0859 or BURPS1710b_3565 | -
Decanoyl-CoA:acetyl-CoA C-acyltransferase | CoA + 3-oxolauroyl-CoA <-> acetyl-CoA(4-) + decanoyl-CoA | intracellular | 2.3.1.155, 2.3.1.16, 2.3.1.9 | BURPS1710b_0585 or BURPS1710b_0859 or BURPS1710b_3565 | -
Lauroyl-CoA:acetyl-CoA C-acyltransferase | CoA + 3-oxotetradecanoyl-CoA <-> acetyl-CoA(4-) + lauroyl-CoA(4-) | intracellular | 2.3.1.155, 2.3.1.16, 2.3.1.9 | BURPS1710b_0585 or BURPS1710b_0859 or BURPS1710b_3565 | -
myristoyl-CoA:acetylCoA C-myristoyltransferase | CoA + 3-oxopalmitoyl-CoA(4-) <-> acetyl-CoA(4-) + myristoyl-CoA(4-) | intracellular | 2.3.1.155, 2.3.1.16, 2.3.1.9 | BURPS1710b_0585 or BURPS1710b_0859 or BURPS1710b_3565 | -
Acetyl-CoA:acetyl-CoA C-acetyltransferase | CoA + acetoacetyl-CoA(4-) <-> 2 acetyl-CoA(4-) | intracellular | 2.3.1.16, 2.3.1.9 | BURPS1710b_0286 or BURPS1710b_0579 or BURPS1710b_2325 or BURPS1710b_2330 or BURPS1710b_2453 | -
Tetradecanoyl-CoA:(acceptor) 2,3-oxidoreductase | H(+) + myristoyl-CoA(4-) + FAD <-> H(+) + FADH2 + trans-tetradec-2-enoyl-CoA | intracellular | 1.3.3.6, 1.3.8.7, 1.3.8.8, 1.3.8.9, 1.3.99.-, 1.3.99.13, 1.3.99.3 | BURPS1710b_0285 or BURPS1710b_0705 or BURPS1710b_0818 or BURPS1710b_1459 or BURPS1710b_2781 or BURPS1710b_2975 or BURPS1710b_A1147 | -
Lauroyl-CoA:(acceptor) 2,3-oxidoreductase | H(+) + lauroyl-CoA(4-) + FAD <-> H(+) + FADH2 + trans-dodec-2-enoyl-CoA(4-) | intracellular | 1.3.3.6, 1.3.8.7, 1.3.8.8, 1.3.99.-, 1.3.99.13, 1.3.99.3 | BURPS1710b_0285 or BURPS1710b_0705 or BURPS1710b_0818 or BURPS1710b_1459 or BURPS1710b_2781 or BURPS1710b_2975 or BURPS1710b_A1147 | -
Decanoyl-CoA:(acceptor) 2,3-oxidoreductase | H(+) + FADH2 + trans-dec-2-enoyl-CoA <-> H(+) + decanoyl-CoA + FAD | intracellular | 1.3.3.6, 1.3.8.7, 1.3.8.8, 1.3.99.-, 1.3.99.13, 1.3.99.3 | BURPS1710b_0285 or BURPS1710b_0705 or BURPS1710b_0818 or BURPS1710b_1459 or BURPS1710b_2781 or BURPS1710b_2975 or BURPS1710b_A1147 | -
Octanoyl-CoA:oxygen 2-oxidoreductase | H(+) + octanoyl-CoA(4-) + FAD <-> H(+) + FADH2 + trans-oct-2-enoyl-CoA | intracellular | 1.3.3.6, 1.3.8.7, 1.3.8.8, 1.3.99.-, 1.3.99.13, 1.3.99.3 | BURPS1710b_0285 or BURPS1710b_0705 or BURPS1710b_0818 or BURPS1710b_1459 or BURPS1710b_2781 or BURPS1710b_2975 or BURPS1710b_A1147 | -
Hexanoyl-CoA:(acceptor) 2,3-oxidoreductase | H(+) + FADH2 + trans-hex-2-enoyl-CoA <-> H(+) + hexanoyl-CoA + FAD | intracellular | 1.3.3.6, 1.3.8.1, 1.3.8.7, 1.3.8.8, 1.3.99.-, 1.3.99.13, 1.3.99.2, 1.3.99.3 | BURPS1710b_0285 or BURPS1710b_0705 or BURPS1710b_0818 or BURPS1710b_1459 or BURPS1710b_2781 or BURPS1710b_2975 or BURPS1710b_A1147 | -
cis,cis-3,6-Dodecadienoyl-CoA delta3-cis-delta2-trans-isomerase | trans,cis-Lauro-2,6-dienoyl-CoA <-> cis,cis-3,6-Dodecadienoyl-CoA | intracellular | 5.3.3.8 | BURPS1710b_0287 | -
Glutaryl-CoA:(acceptor) 2,3-oxidoreductase (decarboxylating) | H(+) + CO(2) + crotonoyl-CoA(4-) + FADH2 <-> 2 H(+) + glutaryl-CoA(5-) + FAD | intracellular | 1.3.8.6, 1.3.99.7 | BURPS1710b_3237 | -
Palmitoyl-CoA:oxygen 2-oxidoreductase | H(+) + palmitoyl-CoA + FAD <-> H(+) + FADH2 + (E)-hexadec-2-enoyl-CoA | intracellular | 1.3.3.6, 1.3.8.7, 1.3.8.8, 1.3.8.9, 1.3.99.-, 1.3.99.13, 1.3.99.3 | BURPS1710b_0285 or BURPS1710b_0705 or BURPS1710b_0818 or BURPS1710b_1459 or BURPS1710b_2781 or BURPS1710b_2975 or BURPS1710b_A1147 | -
Palmitate:CoA ligase (AMP-forming) | diphosphate(3-) + AMP + palmitoyl-CoA <-> palmitate + CoA + ATP | intracellular | 6.2.1.12, 6.2.1.3 | BURPS1710b_1957 or BURPS1710b_3556 or BURPS1710b_A1154 or MetaCyc_GBYB_5650_MONOMER | -

Genes: BURPS1710b_0287, BURPS1710b_0858, BURPS1710b_2455, BURPS1710b_A2130, BURPS1710b_0603, BURPS1710b_3563, MetaCyc_GBYB_5981_MONOMER, MetaCyc_GBYB_6081_MONOMER, MetaCyc_GBYB_634_MONOMER, BURPS1710b_0285, BURPS1710b_0705, BURPS1710b_0818, BURPS1710b_1459, BURPS1710b_2781, BURPS1710b_2975, BURPS1710b_A1147, MetaCyc_GBYB_287_MONOMER, BURPS1710b_0286, BURPS1710b_0579, BURPS1710b_2325, BURPS1710b_2330, BURPS1710b_2453, BURPS1710b_0585, BURPS1710b_0859, BURPS1710b_3565, BURPS1710b_2801, BURPS1710b_1025, BURPS1710b_2237, BURPS1710b_A1018, BURPS1710b_A1046, MetaCyc_GBYB_4940_MONOMER, MetaCyc_GBYB_4816_MONOMER, MetaCyc_GBYB_4844_MONOMER, MetaCyc_GBYB_6230_MONOMER, MetaCyc_GBYB_2237_MONOMER, MetaCyc_GBYB_3182_MONOMER, BURPS1710b_3237, BURPS1710b_0138, BURPS1710b_1235, BURPS1710b_2213, BURPS1710b_2317, BURPS1710b_A0495, BURPS1710b_A1857, BURPS1710b_A2502, MetaCyc_GBYB_4771_MONOMER, MetaCyc_GBYB_5339_MONOMER, MetaCyc_GBYB_5682_MONOMER, MetaCyc_GBYB_5703_MONOMER, MetaCyc_GBYB_5823_MONOMER, MetaCyc_GBYB_5824_MONOMER, MetaCyc_GBYB_5968_MONOMER, MetaCyc_GBYB_1236_MONOMER, MetaCyc_GBYB_2213_MONOMER, MetaCyc_GBYB_5655_MONOMER, MetaCyc_GBYB_6300_MONOMER, MetaCyc_GBYB_138_MONOMER, MetaCyc_GBYB_2317_MONOMER, BURPS1710b_1957, BURPS1710b_3556, BURPS1710b_A1154, MetaCyc_GBYB_5650_MONOMER, BURPS1710b_A0980, BURPS1710b_A2504